Generic genome-scale metabolic model of Homo sapiens (WalhoutLab/eFPA): Transport reactions (part 3 of 19)
Organism: Homo sapiens
4208 reactions and 606 genes.

reaction | equation | compartment | EC | gene rule | PMID
HMR_6148 | glutathionyl-leukotriene C4 [cytosol] + HCO3- [cytosol] + leukotriene A4 [extracellular] <=> glutathionyl-leukotriene C4 [extracellular] + HCO3- [extracellular] + leukotriene A4 [cytosol] | several | - | SLCO1B1 | 14579113, 11076396
HMR_6151 | glutathionyl-leukotriene C4 [cytosol] + HCO3- [cytosol] + leukotriene B4 [extracellular] <=> glutathionyl-leukotriene C4 [extracellular] + HCO3- [extracellular] + leukotriene B4 [cytosol] | several | - | SLCO1B1 | 14579113, 11076396
HMR_6154 | glutathionyl-leukotriene C4 [cytosol] + HCO3- [cytosol] + leukotriene E4 [extracellular] <=> glutathionyl-leukotriene C4 [extracellular] + HCO3- [extracellular] + leukotriene E4 [cytosol] | several | - | SLCO1B1 | 14579113, 11076396
HMR_6157 | glutathionyl-leukotriene C4 [cytosol] + HCO3- [cytosol] + leukotriene F4 [extracellular] <=> glutathionyl-leukotriene C4 [extracellular] + HCO3- [extracellular] + leukotriene F4 [cytosol] | several | - | SLCO1B1 | 14579113, 11076396
HMR_6163 | glutathionyl-leukotriene C4 [cytosol] + HCO3- [cytosol] + prostaglandin A1 [extracellular] <=> glutathionyl-leukotriene C4 [extracellular] + HCO3- [extracellular] + prostaglandin A1 [cytosol] | several | - | SLCO1B1 | 14579113, 11076396
HMR_6166 | glutathionyl-leukotriene C4 [cytosol] + HCO3- [cytosol] + prostaglandin A2 [extracellular] <=> glutathionyl-leukotriene C4 [extracellular] + HCO3- [extracellular] + prostaglandin A2 [cytosol] | several | - | SLCO1B1 | 14579113, 11076396
HMR_6169 | glutathionyl-leukotriene C4 [cytosol] + HCO3- [cytosol] + prostaglandin B1 [extracellular] <=> glutathionyl-leukotriene C4 [extracellular] + HCO3- [extracellular] + prostaglandin B1 [cytosol] | several | - | SLCO1B1 | 14579113, 11076396
HMR_6172 | glutathionyl-leukotriene C4 [cytosol] + HCO3- [cytosol] + prostaglandin B2 [extracellular] <=> glutathionyl-leukotriene C4 [extracellular] + HCO3- [extracellular] + prostaglandin B2 [cytosol] | several | - | SLCO1B1 | 14579113, 11076396
HMR_6175 | glutathionyl-leukotriene C4 [cytosol] + HCO3- [cytosol] + prostaglandin C1 [extracellular] <=> glutathionyl-leukotriene C4 [extracellular] + HCO3- [extracellular] + prostaglandin C1 [cytosol] | several | - | SLCO1B1 | 14579113, 11076396
HMR_6178 | glutathionyl-leukotriene C4 [cytosol] + HCO3- [cytosol] + prostaglandin C2 [extracellular] <=> glutathionyl-leukotriene C4 [extracellular] + HCO3- [extracellular] + prostaglandin C2 [cytosol] | several | - | SLCO1B1 | 14579113, 11076396
HMR_6181 | glutathionyl-leukotriene C4 [cytosol] + HCO3- [cytosol] + prostaglandin D1 [extracellular] <=> glutathionyl-leukotriene C4 [extracellular] + HCO3- [extracellular] + prostaglandin D1 [cytosol] | several | - | SLCO1B1 | 14579113, 11076396
HMR_6184 | glutathionyl-leukotriene C4 [cytosol] + HCO3- [cytosol] + prostaglandin D2 [extracellular] <=> glutathionyl-leukotriene C4 [extracellular] + HCO3- [extracellular] + prostaglandin D2 [cytosol] | several | - | SLCO1B1 | 14579113, 11076396
HMR_6187 | glutathionyl-leukotriene C4 [cytosol] + HCO3- [cytosol] + prostaglandin D3 [extracellular] <=> glutathionyl-leukotriene C4 [extracellular] + HCO3- [extracellular] + prostaglandin D3 [cytosol] | several | - | SLCO1B1 | 14579113, 11076396
HMR_6190 | glutathionyl-leukotriene C4 [cytosol] + HCO3- [cytosol] + prostaglandin E1 [extracellular] <=> glutathionyl-leukotriene C4 [extracellular] + HCO3- [extracellular] + prostaglandin E1 [cytosol] | several | - | SLCO1B1 | 14579113, 11076396
HMR_6193 | glutathionyl-leukotriene C4 [cytosol] + HCO3- [cytosol] + prostaglandin E3 [extracellular] <=> glutathionyl-leukotriene C4 [extracellular] + HCO3- [extracellular] + prostaglandin E3 [cytosol] | several | - | SLCO1B1 | 14579113, 11076396
HMR_6196 | glutathionyl-leukotriene C4 [cytosol] + HCO3- [cytosol] + prostaglandin F1alpha [extracellular] <=> glutathionyl-leukotriene C4 [extracellular] + HCO3- [extracellular] + prostaglandin F1alpha [cytosol] | several | - | SLCO1B1 | 14579113, 11076396
HMR_6199 | glutathionyl-leukotriene C4 [cytosol] + HCO3- [cytosol] + prostaglandin F2alpha [extracellular] <=> glutathionyl-leukotriene C4 [extracellular] + HCO3- [extracellular] + prostaglandin F2alpha [cytosol] | several | - | SLCO1B1 | 14579113, 11076396
HMR_6202 | glutathionyl-leukotriene C4 [cytosol] + HCO3- [cytosol] + prostaglandin F2beta [extracellular] <=> glutathionyl-leukotriene C4 [extracellular] + HCO3- [extracellular] + prostaglandin F2beta [cytosol] | several | - | SLCO1B1 | 14579113, 11076396
HMR_6205 | glutathionyl-leukotriene C4 [cytosol] + HCO3- [cytosol] + prostaglandin G2 [extracellular] <=> glutathionyl-leukotriene C4 [extracellular] + HCO3- [extracellular] + prostaglandin G2 [cytosol] | several | - | SLCO1B1 | 14579113, 11076396
HMR_6208 | glutathionyl-leukotriene C4 [cytosol] + HCO3- [cytosol] + prostaglandin H2 [extracellular] <=> glutathionyl-leukotriene C4 [extracellular] + HCO3- [extracellular] + prostaglandin H2 [cytosol] | several | - | SLCO1B1 | 14579113, 11076396
HMR_6211 | glutathionyl-leukotriene C4 [cytosol] + HCO3- [cytosol] + prostaglandin I2 [extracellular] <=> glutathionyl-leukotriene C4 [extracellular] + HCO3- [extracellular] + prostaglandin I2 [cytosol] | several | - | SLCO1B1 | 14579113, 11076396
HMR_6146 | HCO3- [cytosol] + S-glutathionyl-2-4-dinitrobenzene [cytosol] + thromboxane B2 [extracellular] <=> HCO3- [extracellular] + S-glutathionyl-2-4-dinitrobenzene [extracellular] + thromboxane B2 [cytosol] | several | - | SLCO1B1 | 14579113, 11076396
HMR_6147 | HCO3- [cytosol] + S-glutathionyl-ethacrynic acid [cytosol] + thromboxane B2 [extracellular] <=> HCO3- [extracellular] + S-glutathionyl-ethacrynic acid [extracellular] + thromboxane B2 [cytosol] | several | - | SLCO1B1 | 14579113, 11076396
HMR_6149 | HCO3- [cytosol] + leukotriene A4 [extracellular] + S-glutathionyl-2-4-dinitrobenzene [cytosol] <=> HCO3- [extracellular] + leukotriene A4 [cytosol] + S-glutathionyl-2-4-dinitrobenzene [extracellular] | several | - | SLCO1B1 | 14579113, 11076396
HMR_6150 | HCO3- [cytosol] + leukotriene A4 [extracellular] + S-glutathionyl-ethacrynic acid [cytosol] <=> HCO3- [extracellular] + leukotriene A4 [cytosol] + S-glutathionyl-ethacrynic acid [extracellular] | several | - | SLCO1B1 | 14579113, 11076396
HMR_6152 | HCO3- [cytosol] + leukotriene B4 [extracellular] + S-glutathionyl-2-4-dinitrobenzene [cytosol] <=> HCO3- [extracellular] + leukotriene B4 [cytosol] + S-glutathionyl-2-4-dinitrobenzene [extracellular] | several | - | SLCO1B1 | 14579113, 11076396
HMR_6153 | HCO3- [cytosol] + leukotriene B4 [extracellular] + S-glutathionyl-ethacrynic acid [cytosol] <=> HCO3- [extracellular] + leukotriene B4 [cytosol] + S-glutathionyl-ethacrynic acid [extracellular] | several | - | SLCO1B1 | 14579113, 11076396
HMR_6155 | HCO3- [cytosol] + leukotriene E4 [extracellular] + S-glutathionyl-2-4-dinitrobenzene [cytosol] <=> HCO3- [extracellular] + leukotriene E4 [cytosol] + S-glutathionyl-2-4-dinitrobenzene [extracellular] | several | - | SLCO1B1 | 14579113, 11076396
HMR_6156 | HCO3- [cytosol] + leukotriene E4 [extracellular] + S-glutathionyl-ethacrynic acid [cytosol] <=> HCO3- [extracellular] + leukotriene E4 [cytosol] + S-glutathionyl-ethacrynic acid [extracellular] | several | - | SLCO1B1 | 14579113, 11076396
HMR_6158 | HCO3- [cytosol] + leukotriene F4 [extracellular] + S-glutathionyl-2-4-dinitrobenzene [cytosol] <=> HCO3- [extracellular] + leukotriene F4 [cytosol] + S-glutathionyl-2-4-dinitrobenzene [extracellular] | several | - | SLCO1B1 | 14579113, 11076396
HMR_6159 | HCO3- [cytosol] + leukotriene F4 [extracellular] + S-glutathionyl-ethacrynic acid [cytosol] <=> HCO3- [extracellular] + leukotriene F4 [cytosol] + S-glutathionyl-ethacrynic acid [extracellular] | several | - | SLCO1B1 | 14579113, 11076396
HMR_6164 | HCO3- [cytosol] + prostaglandin A1 [extracellular] + S-glutathionyl-2-4-dinitrobenzene [cytosol] <=> HCO3- [extracellular] + prostaglandin A1 [cytosol] + S-glutathionyl-2-4-dinitrobenzene [extracellular] | several | - | SLCO1B1 | 14579113, 11076396
HMR_6165 | HCO3- [cytosol] + prostaglandin A1 [extracellular] + S-glutathionyl-ethacrynic acid [cytosol] <=> HCO3- [extracellular] + prostaglandin A1 [cytosol] + S-glutathionyl-ethacrynic acid [extracellular] | several | - | SLCO1B1 | 14579113, 11076396
HMR_6167 | HCO3- [cytosol] + prostaglandin A2 [extracellular] + S-glutathionyl-2-4-dinitrobenzene [cytosol] <=> HCO3- [extracellular] + prostaglandin A2 [cytosol] + S-glutathionyl-2-4-dinitrobenzene [extracellular] | several | - | SLCO1B1 | 14579113, 11076396
HMR_6168 | HCO3- [cytosol] + prostaglandin A2 [extracellular] + S-glutathionyl-ethacrynic acid [cytosol] <=> HCO3- [extracellular] + prostaglandin A2 [cytosol] + S-glutathionyl-ethacrynic acid [extracellular] | several | - | SLCO1B1 | 14579113, 11076396
HMR_6170 | HCO3- [cytosol] + prostaglandin B1 [extracellular] + S-glutathionyl-2-4-dinitrobenzene [cytosol] <=> HCO3- [extracellular] + prostaglandin B1 [cytosol] + S-glutathionyl-2-4-dinitrobenzene [extracellular] | several | - | SLCO1B1 | 14579113, 11076396
HMR_6171 | HCO3- [cytosol] + prostaglandin B1 [extracellular] + S-glutathionyl-ethacrynic acid [cytosol] <=> HCO3- [extracellular] + prostaglandin B1 [cytosol] + S-glutathionyl-ethacrynic acid [extracellular] | several | - | SLCO1B1 | 14579113, 11076396
HMR_6173 | HCO3- [cytosol] + prostaglandin B2 [extracellular] + S-glutathionyl-2-4-dinitrobenzene [cytosol] <=> HCO3- [extracellular] + prostaglandin B2 [cytosol] + S-glutathionyl-2-4-dinitrobenzene [extracellular] | several | - | SLCO1B1 | 14579113, 11076396
HMR_6174 | HCO3- [cytosol] + prostaglandin B2 [extracellular] + S-glutathionyl-ethacrynic acid [cytosol] <=> HCO3- [extracellular] + prostaglandin B2 [cytosol] + S-glutathionyl-ethacrynic acid [extracellular] | several | - | SLCO1B1 | 14579113, 11076396
HMR_6176 | HCO3- [cytosol] + prostaglandin C1 [extracellular] + S-glutathionyl-2-4-dinitrobenzene [cytosol] <=> HCO3- [extracellular] + prostaglandin C1 [cytosol] + S-glutathionyl-2-4-dinitrobenzene [extracellular] | several | - | SLCO1B1 | 14579113, 11076396
HMR_6177 | HCO3- [cytosol] + prostaglandin C1 [extracellular] + S-glutathionyl-ethacrynic acid [cytosol] <=> HCO3- [extracellular] + prostaglandin C1 [cytosol] + S-glutathionyl-ethacrynic acid [extracellular] | several | - | SLCO1B1 | 14579113, 11076396
HMR_6179 | HCO3- [cytosol] + prostaglandin C2 [extracellular] + S-glutathionyl-2-4-dinitrobenzene [cytosol] <=> HCO3- [extracellular] + prostaglandin C2 [cytosol] + S-glutathionyl-2-4-dinitrobenzene [extracellular] | several | - | SLCO1B1 | 14579113, 11076396
HMR_6180 | HCO3- [cytosol] + prostaglandin C2 [extracellular] + S-glutathionyl-ethacrynic acid [cytosol] <=> HCO3- [extracellular] + prostaglandin C2 [cytosol] + S-glutathionyl-ethacrynic acid [extracellular] | several | - | SLCO1B1 | 14579113, 11076396
HMR_6182 | HCO3- [cytosol] + prostaglandin D1 [extracellular] + S-glutathionyl-2-4-dinitrobenzene [cytosol] <=> HCO3- [extracellular] + prostaglandin D1 [cytosol] + S-glutathionyl-2-4-dinitrobenzene [extracellular] | several | - | SLCO1B1 | 14579113, 11076396
HMR_6183 | HCO3- [cytosol] + prostaglandin D1 [extracellular] + S-glutathionyl-ethacrynic acid [cytosol] <=> HCO3- [extracellular] + prostaglandin D1 [cytosol] + S-glutathionyl-ethacrynic acid [extracellular] | several | - | SLCO1B1 | 14579113, 11076396
HMR_6185 | HCO3- [cytosol] + prostaglandin D2 [extracellular] + S-glutathionyl-2-4-dinitrobenzene [cytosol] <=> HCO3- [extracellular] + prostaglandin D2 [cytosol] + S-glutathionyl-2-4-dinitrobenzene [extracellular] | several | - | SLCO1B1 | 14579113, 11076396
HMR_6186 | HCO3- [cytosol] + prostaglandin D2 [extracellular] + S-glutathionyl-ethacrynic acid [cytosol] <=> HCO3- [extracellular] + prostaglandin D2 [cytosol] + S-glutathionyl-ethacrynic acid [extracellular] | several | - | SLCO1B1 | 14579113, 11076396
HMR_6188 | HCO3- [cytosol] + prostaglandin D3 [extracellular] + S-glutathionyl-2-4-dinitrobenzene [cytosol] <=> HCO3- [extracellular] + prostaglandin D3 [cytosol] + S-glutathionyl-2-4-dinitrobenzene [extracellular] | several | - | SLCO1B1 | 14579113, 11076396
HMR_6189 | HCO3- [cytosol] + prostaglandin D3 [extracellular] + S-glutathionyl-ethacrynic acid [cytosol] <=> HCO3- [extracellular] + prostaglandin D3 [cytosol] + S-glutathionyl-ethacrynic acid [extracellular] | several | - | SLCO1B1 | 14579113, 11076396
HMR_6191 | HCO3- [cytosol] + prostaglandin E1 [extracellular] + S-glutathionyl-2-4-dinitrobenzene [cytosol] <=> HCO3- [extracellular] + prostaglandin E1 [cytosol] + S-glutathionyl-2-4-dinitrobenzene [extracellular] | several | - | SLCO1B1 | 14579113, 11076396
HMR_6192 | HCO3- [cytosol] + prostaglandin E1 [extracellular] + S-glutathionyl-ethacrynic acid [cytosol] <=> HCO3- [extracellular] + prostaglandin E1 [cytosol] + S-glutathionyl-ethacrynic acid [extracellular] | several | - | SLCO1B1 | 14579113, 11076396
HMR_6194 | HCO3- [cytosol] + prostaglandin E3 [extracellular] + S-glutathionyl-2-4-dinitrobenzene [cytosol] <=> HCO3- [extracellular] + prostaglandin E3 [cytosol] + S-glutathionyl-2-4-dinitrobenzene [extracellular] | several | - | SLCO1B1 | 14579113, 11076396
HMR_6195 | HCO3- [cytosol] + prostaglandin E3 [extracellular] + S-glutathionyl-ethacrynic acid [cytosol] <=> HCO3- [extracellular] + prostaglandin E3 [cytosol] + S-glutathionyl-ethacrynic acid [extracellular] | several | - | SLCO1B1 | 14579113, 11076396
HMR_6197 | HCO3- [cytosol] + prostaglandin F1alpha [extracellular] + S-glutathionyl-2-4-dinitrobenzene [cytosol] <=> HCO3- [extracellular] + prostaglandin F1alpha [cytosol] + S-glutathionyl-2-4-dinitrobenzene [extracellular] | several | - | SLCO1B1 | 14579113, 11076396
HMR_6198 | HCO3- [cytosol] + prostaglandin F1alpha [extracellular] + S-glutathionyl-ethacrynic acid [cytosol] <=> HCO3- [extracellular] + prostaglandin F1alpha [cytosol] + S-glutathionyl-ethacrynic acid [extracellular] | several | - | SLCO1B1 | 14579113, 11076396
HMR_6200 | HCO3- [cytosol] + prostaglandin F2alpha [extracellular] + S-glutathionyl-2-4-dinitrobenzene [cytosol] <=> HCO3- [extracellular] + prostaglandin F2alpha [cytosol] + S-glutathionyl-2-4-dinitrobenzene [extracellular] | several | - | SLCO1B1 | 14579113, 11076396
HMR_6201 | HCO3- [cytosol] + prostaglandin F2alpha [extracellular] + S-glutathionyl-ethacrynic acid [cytosol] <=> HCO3- [extracellular] + prostaglandin F2alpha [cytosol] + S-glutathionyl-ethacrynic acid [extracellular] | several | - | SLCO1B1 | 14579113, 11076396
HMR_6203 | HCO3- [cytosol] + prostaglandin F2beta [extracellular] + S-glutathionyl-2-4-dinitrobenzene [cytosol] <=> HCO3- [extracellular] + prostaglandin F2beta [cytosol] + S-glutathionyl-2-4-dinitrobenzene [extracellular] | several | - | SLCO1B1 | 14579113, 11076396
HMR_6204 | HCO3- [cytosol] + prostaglandin F2beta [extracellular] + S-glutathionyl-ethacrynic acid [cytosol] <=> HCO3- [extracellular] + prostaglandin F2beta [cytosol] + S-glutathionyl-ethacrynic acid [extracellular] | several | - | SLCO1B1 | 14579113, 11076396
HMR_6206 | HCO3- [cytosol] + prostaglandin G2 [extracellular] + S-glutathionyl-2-4-dinitrobenzene [cytosol] <=> HCO3- [extracellular] + prostaglandin G2 [cytosol] + S-glutathionyl-2-4-dinitrobenzene [extracellular] | several | - | SLCO1B1 | 14579113, 11076396
HMR_6207 | HCO3- [cytosol] + prostaglandin G2 [extracellular] + S-glutathionyl-ethacrynic acid [cytosol] <=> HCO3- [extracellular] + prostaglandin G2 [cytosol] + S-glutathionyl-ethacrynic acid [extracellular] | several | - | SLCO1B1 | 14579113, 11076396
HMR_6209 | HCO3- [cytosol] + prostaglandin H2 [extracellular] + S-glutathionyl-2-4-dinitrobenzene [cytosol] <=> HCO3- [extracellular] + prostaglandin H2 [cytosol] + S-glutathionyl-2-4-dinitrobenzene [extracellular] | several | - | SLCO1B1 | 14579113, 11076396
HMR_6210 | HCO3- [cytosol] + prostaglandin H2 [extracellular] + S-glutathionyl-ethacrynic acid [cytosol] <=> HCO3- [extracellular] + prostaglandin H2 [cytosol] + S-glutathionyl-ethacrynic acid [extracellular] | several | - | SLCO1B1 | 14579113, 11076396
HMR_6212 | HCO3- [cytosol] + prostaglandin I2 [extracellular] + S-glutathionyl-2-4-dinitrobenzene [cytosol] <=> HCO3- [extracellular] + prostaglandin I2 [cytosol] + S-glutathionyl-2-4-dinitrobenzene [extracellular] | several | - | SLCO1B1 | 14579113, 11076396
HMR_6213 | HCO3- [cytosol] + prostaglandin I2 [extracellular] + S-glutathionyl-ethacrynic acid [cytosol] <=> HCO3- [extracellular] + prostaglandin I2 [cytosol] + S-glutathionyl-ethacrynic acid [extracellular] | several | - | SLCO1B1 | 14579113, 11076396
Transport of Phosphoenolpyruvate | HCO3- [extracellular] + PEP [cytosol] <=> HCO3- [cytosol] + PEP [extracellular] | several | 1.5.1.2 | - | -
HMR_1878 | HCO3- [cytosol] + taurocholate [extracellular] => HCO3- [extracellular] + taurocholate [cytosol] | several | - | SLCO1A2 or SLCO4A1 or SLCO1B3 or SLCO1B1 | -
Folate Transport by OATP | folate [extracellular] + HCO3- [cytosol] <=> folate [cytosol] + HCO3- [extracellular] | several | - | SLCO1A2 or SLCO1B1 | -
Folate Transport by Oats | folate [extracellular] + sulfate [cytosol] <=> folate [cytosol] + sulfate [extracellular] | several | - | SLC22A7 or SLC22A8 or SLC22A11 | -
HMR_4946 | 2 HCO3- [cytosol] + sulfate [extracellular] => 2 HCO3- [extracellular] + sulfate [cytosol] | several | - | SLC26A3 or SLC26A8 or SLC26A1 or SLC26A7 or SLC26A2 or SLC26A9 or SLC26A11 | 12759755
Transport of Deoxycholate, Antiport with Bicarbonate | 3alpha,12alpha-dihydroxy-5beta-cholanate [cytosol] + HCO3- [extracellular] <=> HCO3- [cytosol] + 3alpha,12alpha-dihydroxy-5beta-cholanate [extracellular] | several | - | - | 9334206
HMR_5432 | HCO3- [cytosol] + Na+ [cytosol] => HCO3- [extracellular] + Na+ [extracellular] | several | - | SLC4A7 | -
Transport of Taurodeoxycholate, Antiport with Bicarbonate | HCO3- [extracellular] + taurodeoxycholate [cytosol] <=> HCO3- [cytosol] + taurodeoxycholate [extracellular] | several | - | - | 9334206
HMR_5448 | HCO3- [cytosol] + 2 Na+ [cytosol] => HCO3- [extracellular] + 2 Na+ [extracellular] | several | - | SLC4A4 or SLC4A5 | 14722772
Transport of 5Beta-Cholestane-3Alpha, 7Alpha, 12Alpha, 24S, 25-Pentol, Atiport with Bicarbonate | HCO3- [extracellular] + 5beta-cholestane-3alpha,7alpha,12alpha,24s,25-pentol [cytosol] <=> HCO3- [cytosol] + 5beta-cholestane-3alpha,7alpha,12alpha,24s,25-pentol [extracellular] | several | - | - | 9334206
HMR_6096 | HCO3- [cytosol] + thyroxine [extracellular] => HCO3- [extracellular] + thyroxine [cytosol] | several | - | SLCO1A2 or SLCO4A1 or SLCO1B1 or SLCO1C1 | -
Malonate Transport, Antiport with Bicarbonate | HCO3- [extracellular] + malonate [cytosol] <=> HCO3- [cytosol] + malonate [extracellular] | several | - | - | 3627105
HMR_6098 | HCO3- [cytosol] + triiodothyronine [extracellular] => HCO3- [extracellular] + triiodothyronine [cytosol] | several | - | SLCO1A2 or SLCO4A1 or SLCO1B3 or SLCO1B1 or SLCO1C1 | -
12-Dehydrocholic acid transport via bicarbonate countertransport | HCO3- [cytosol] + 12-Dehydrocholic acid; 12-Oxodeoxycholic acid; 12oxo-3alpha,7alpha-Dihydroxy-5beta-cholan-24-oic acid [extracellular] <=> HCO3- [extracellular] + 12-Dehydrocholic acid; 12-Oxodeoxycholic acid; 12oxo-3alpha,7alpha-Dihydroxy-5beta-cholan-24-oic acid [cytosol] | several | - | SLCO1B3 or SLCO1B1 or SLC51A or SLC51B | 25210150, 26579438
12-Dehydrocholic acid ABC bile acid transporter | ATP [cytosol] + H2O [cytosol] + 12-Dehydrocholic acid; 12-Oxodeoxycholic acid; 12oxo-3alpha,7alpha-Dihydroxy-5beta-cholan-24-oic acid [cytosol] => ADP [cytosol] + H+ [cytosol] + Pi [cytosol] + 12-Dehydrocholic acid; 12-Oxodeoxycholic acid; 12oxo-3alpha,7alpha-Dihydroxy-5beta-cholan-24-oic acid [extracellular] | several | - | ABCC2 or ABCB11 or ABCC3 or ABCC4 | 25210150, 26579438, 23506869
12-Dehydrocholic acid transport via sodium cotransport | 2 Na+ [extracellular] + 12-Dehydrocholic acid; 12-Oxodeoxycholic acid; 12oxo-3alpha,7alpha-Dihydroxy-5beta-cholan-24-oic acid [extracellular] => 2 Na+ [cytosol] + 12-Dehydrocholic acid; 12-Oxodeoxycholic acid; 12oxo-3alpha,7alpha-Dihydroxy-5beta-cholan-24-oic acid [cytosol] | several | - | SLC10A1 or SLC10A2 | 25210150, 26579438
3-Dehydrochenodeoxycholic acid transport via bicarbonate countertransport | HCO3- [cytosol] + 3-Dehydrochenodeoxychollyc acid; 7oxo-3alpha-hydroxy-5beta-cholan-24-oic acid [extracellular] <=> HCO3- [extracellular] + 3-Dehydrochenodeoxychollyc acid; 7oxo-3alpha-hydroxy-5beta-cholan-24-oic acid [cytosol] | several | - | SLCO1B3 or SLCO1B1 or SLC51A or SLC51B | 25210150, 26579438
3-Dehydrochenodeoxycholic acid ABC bile acid transporter | ATP [cytosol] + H2O [cytosol] + 3-Dehydrochenodeoxychollyc acid; 7oxo-3alpha-hydroxy-5beta-cholan-24-oic acid [cytosol] => ADP [cytosol] + H+ [cytosol] + Pi [cytosol] + 3-Dehydrochenodeoxychollyc acid; 7oxo-3alpha-hydroxy-5beta-cholan-24-oic acid [extracellular] | several | - | ABCC2 or ABCB11 or ABCC3 or ABCC4 | 25210150, 26579438, 23506869
3-Dehydrochenodeoxycholic acid transport via sodium cotransport | 2 Na+ [extracellular] + 3-Dehydrochenodeoxychollyc acid; 7oxo-3alpha-hydroxy-5beta-cholan-24-oic acid [extracellular] => 2 Na+ [cytosol] + 3-Dehydrochenodeoxychollyc acid; 7oxo-3alpha-hydroxy-5beta-cholan-24-oic acid [cytosol] | several | - | SLC10A1 or SLC10A2 | 25210150, 26579438
3-Dehydrocholic acid  transport via bicarbonate countertransport | HCO3- [cytosol] + 3-Dehydrocholic acid; 3oxo-7alpha,12alpha-Dihydroxy-5beta-cholan-24-oic acid [extracellular] <=> HCO3- [extracellular] + 3-Dehydrocholic acid; 3oxo-7alpha,12alpha-Dihydroxy-5beta-cholan-24-oic acid [cytosol] | several | - | SLCO1B3 or SLCO1B1 or SLC51A or SLC51B | 25210150, 26579438
3-Dehydrocholic acid  ABC bile acid transporter | ATP [cytosol] + H2O [cytosol] + 3-Dehydrocholic acid; 3oxo-7alpha,12alpha-Dihydroxy-5beta-cholan-24-oic acid [cytosol] => ADP [cytosol] + H+ [cytosol] + Pi [cytosol] + 3-Dehydrocholic acid; 3oxo-7alpha,12alpha-Dihydroxy-5beta-cholan-24-oic acid [extracellular] | several | - | ABCC2 or ABCB11 or ABCC3 or ABCC4 | 25210150, 26579438, 23506869
3-Dehydrocholic acid  transport via sodium cotransport | 2 Na+ [extracellular] + 3-Dehydrocholic acid; 3oxo-7alpha,12alpha-Dihydroxy-5beta-cholan-24-oic acid [extracellular] => 2 Na+ [cytosol] + 3-Dehydrocholic acid; 3oxo-7alpha,12alpha-Dihydroxy-5beta-cholan-24-oic acid [cytosol] | several | - | SLC10A1 or SLC10A2 | 25210150, 26579438
3-dehydro-deoxycholic acid transport via bicarbonate countertransport | HCO3- [cytosol] + 3-dehydro-Deoxycholate [extracellular] <=> HCO3- [extracellular] + 3-dehydro-Deoxycholate [cytosol] | several | - | SLCO1B3 or SLCO1B1 or SLC51A or SLC51B | 25210150, 26579438
3-dehydro-deoxycholic acid ABC bile acid transporter | ATP [cytosol] + H2O [cytosol] + 3-dehydro-Deoxycholate [cytosol] => ADP [cytosol] + H+ [cytosol] + Pi [cytosol] + 3-dehydro-Deoxycholate [extracellular] | several | - | ABCC2 or ABCB11 or ABCC3 | 25210150, 26579438
3-dehydro-deoxycholic acid transport via sodium cotransport | 2 Na+ [extracellular] + 3-dehydro-Deoxycholate [extracellular] => 2 Na+ [cytosol] + 3-dehydro-Deoxycholate [cytosol] | several | - | SLC10A1 or SLC10A2 | 25210150, 26579438
3-dehydro-lithocholic acid transport via bicarbonate countertransport | HCO3- [cytosol] + 3-dehydro-Lithocholate [extracellular] <=> HCO3- [extracellular] + 3-dehydro-Lithocholate [cytosol] | several | - | SLCO1B3 or SLCO1B1 or SLC51A or SLC51B | 25210150, 26579438
3-dehydro-lithocholic acid ABC bile acid transporter | ATP [cytosol] + H2O [cytosol] + 3-dehydro-Lithocholate [cytosol] => ADP [cytosol] + H+ [cytosol] + Pi [cytosol] + 3-dehydro-Lithocholate [extracellular] | several | - | ABCC2 or ABCB11 or ABCC3 | 25210150, 26579438
3-dehydro-lithocholic acid transport via sodium cotransport | 2 Na+ [extracellular] + 3-dehydro-Lithocholate [extracellular] => 2 Na+ [cytosol] + 3-dehydro-Lithocholate [cytosol] | several | - | SLC10A1 or SLC10A2 | 25210150, 26579438
7-Dehydrochenodeoxycholic acid transport via bicarbonate countertransport | HCO3- [cytosol] + 7-Dehydrochenodeoxycholic acid; 7oxo-3alpha-hydroxy-5beta-cholan-24-oic acid [extracellular] <=> HCO3- [extracellular] + 7-Dehydrochenodeoxycholic acid; 7oxo-3alpha-hydroxy-5beta-cholan-24-oic acid [cytosol] | several | - | SLCO1B3 or SLCO1B1 or SLC51A or SLC51B | 25210150, 26579438
7-Dehydrochenodeoxycholic acid ABC bile acid transporter | ATP [cytosol] + H2O [cytosol] + 7-Dehydrochenodeoxycholic acid; 7oxo-3alpha-hydroxy-5beta-cholan-24-oic acid [cytosol] => ADP [cytosol] + H+ [cytosol] + Pi [cytosol] + 7-Dehydrochenodeoxycholic acid; 7oxo-3alpha-hydroxy-5beta-cholan-24-oic acid [extracellular] | several | - | ABCC2 or ABCB11 or ABCC3 or ABCC4 | 25210150, 26579438, 23506869
7-Dehydrochenodeoxycholic acid transport via sodium cotransport | 2 Na+ [extracellular] + 7-Dehydrochenodeoxycholic acid; 7oxo-3alpha-hydroxy-5beta-cholan-24-oic acid [extracellular] => 2 Na+ [cytosol] + 7-Dehydrochenodeoxycholic acid; 7oxo-3alpha-hydroxy-5beta-cholan-24-oic acid [cytosol] | several | - | SLC10A1 or SLC10A2 | 25210150, 26579438
7-Dehydrocholic acid transport via bicarbonate countertransport | HCO3- [cytosol] + 7-Dehydrocholic acid; 7-Oxodeoxycholic acid; 7oxo-3alpha,12alpha-Dihydroxy-5beta-cholan-24-oic acid [extracellular] <=> HCO3- [extracellular] + 7-Dehydrocholic acid; 7-Oxodeoxycholic acid; 7oxo-3alpha,12alpha-Dihydroxy-5beta-cholan-24-oic acid [cytosol] | several | - | SLCO1B3 or SLCO1B1 or SLC51A or SLC51B | 25210150, 26579438
7-Dehydrocholic acid ABC bile acid transporter | ATP [cytosol] + H2O [cytosol] + 7-Dehydrocholic acid; 7-Oxodeoxycholic acid; 7oxo-3alpha,12alpha-Dihydroxy-5beta-cholan-24-oic acid [cytosol] => ADP [cytosol] + H+ [cytosol] + Pi [cytosol] + 7-Dehydrocholic acid; 7-Oxodeoxycholic acid; 7oxo-3alpha,12alpha-Dihydroxy-5beta-cholan-24-oic acid [extracellular] | several | - | ABCC2 or ABCB11 or ABCC3 or ABCC4 | 25210150, 26579438, 23506869
7-Dehydrocholic acid transport via sodium cotransport | 2 Na+ [extracellular] + 7-Dehydrocholic acid; 7-Oxodeoxycholic acid; 7oxo-3alpha,12alpha-Dihydroxy-5beta-cholan-24-oic acid [extracellular] => 2 Na+ [cytosol] + 7-Dehydrocholic acid; 7-Oxodeoxycholic acid; 7oxo-3alpha,12alpha-Dihydroxy-5beta-cholan-24-oic acid [cytosol] | several | - | SLC10A1 or SLC10A2 | 25210150, 26579438
Cholic acid 3-sulfate transport via bicarbonate countertransport | HCO3- [cytosol] + Cholic acid 3-sulfate [extracellular] <=> HCO3- [extracellular] + Cholic acid 3-sulfate [cytosol] | several | - | SLCO1B3 or SLCO1B1 | 19131563
Cholic acid 3-sulfate ABC bile acid transporter | ATP [cytosol] + H2O [cytosol] + Cholic acid 3-sulfate [cytosol] => ADP [cytosol] + H+ [cytosol] + Pi [cytosol] + Cholic acid 3-sulfate [extracellular] | several | - | ABCC2 or ABCC3 or ABCG2 or ABCC4 | 19131563, 25210150
Chenodeoxycholic acid 3-sulfate transport via bicarbonate countertransport | HCO3- [cytosol] + sulfochenodeoxycholate [extracellular] <=> HCO3- [extracellular] + sulfochenodeoxycholate [cytosol] | several | - | SLCO1B3 or SLCO1B1 | 19131563
Coprostanol transport via bicarbonate countertransport | HCO3- [cytosol] + Coprostanol [extracellular] <=> HCO3- [extracellular] + Coprostanol [cytosol] | several | - | SLCO1B3 or SLCO1B1 or SLC51A or SLC51B | 25210150, 26579438
Coprostanol ABC bile acid transporter | ATP [cytosol] + H2O [cytosol] + Coprostanol [cytosol] => ADP [cytosol] + H+ [cytosol] + Pi [cytosol] + Coprostanol [extracellular] | several | - | ABCC2 or ABCB11 or ABCC3 or ABCC4 | 25210150, 26579438, 23506869
Coprostanol transport via sodium cotransport | 2 Na+ [extracellular] + Coprostanol [extracellular] => 2 Na+ [cytosol] + Coprostanol [cytosol] | several | - | SLC10A1 or SLC10A2 | 25210150, 26579438
Deoxycholic acid 3-sulfate transport via bicarbonate countertransport | HCO3- [cytosol] + Deoxycholic acid 3-sulfate [extracellular] <=> HCO3- [extracellular] + Deoxycholic acid 3-sulfate [cytosol] | several | - | SLCO1B3 or SLCO1B1 | 19131563
Deoxycholic acid 3-sulfate ABC bile acid transporter | ATP [cytosol] + H2O [cytosol] + Deoxycholic acid 3-sulfate [cytosol] => ADP [cytosol] + H+ [cytosol] + Pi [cytosol] + Deoxycholic acid 3-sulfate [extracellular] | several | - | ABCC2 or ABCC3 or ABCG2 or ABCC4 | 19131563, 25210150
Glycocholic acid 3-sulfate transport via bicarbonate countertransport | HCO3- [cytosol] + Glycocholic acid 3-sulfate [extracellular] <=> HCO3- [extracellular] + Glycocholic acid 3-sulfate [cytosol] | several | - | SLCO1B3 or SLCO1B1 | 19131563
Glycocholic acid 3-sulfate ABC bile acid transporter | ATP [cytosol] + H2O [cytosol] + Glycocholic acid 3-sulfate [cytosol] => ADP [cytosol] + H+ [cytosol] + Pi [cytosol] + Glycocholic acid 3-sulfate [extracellular] | several | - | ABCC2 or ABCC3 or ABCG2 or ABCC4 | 19131563, 25210150
Glycochenodeoxycholic acid 3-sulfate via bicarbonate countertransport | HCO3- [cytosol] + Glycochenodeoxycholic acid 3-sulfate [extracellular] <=> HCO3- [extracellular] + Glycochenodeoxycholic acid 3-sulfate [cytosol] | several | - | SLCO1B3 or SLCO1B1 | 19131563
Glycochenodeoxycholic acid 3-sulfate ABC bile acid transporter | ATP [cytosol] + H2O [cytosol] + Glycochenodeoxycholic acid 3-sulfate [cytosol] => ADP [cytosol] + H+ [cytosol] + Pi [cytosol] + Glycochenodeoxycholic acid 3-sulfate [extracellular] | several | - | ABCC2 or ABCC3 or ABCG2 or ABCC4 | 19131563, 25210150
Glycodeoxycholic acid 3-sulfate via bicarbonate countertransport | HCO3- [cytosol] + Glycodeoxycholic acid 3-sulfate [extracellular] <=> HCO3- [extracellular] + Glycodeoxycholic acid 3-sulfate [cytosol] | several | - | SLCO1B3 or SLCO1B1 | 19131563
Glycodeoxycholic acid 3-sulfate ABC bile acid transporter | ATP [cytosol] + H2O [cytosol] + Glycodeoxycholic acid 3-sulfate [cytosol] => ADP [cytosol] + H+ [cytosol] + Pi [cytosol] + Glycodeoxycholic acid 3-sulfate [extracellular] | several | - | ABCC2 or ABCC3 or ABCG2 or ABCC4 | 19131563, 25210150
Glycoursodeoxycholic acid 3-sulfate via bicarbonate countertransport | HCO3- [cytosol] + Glycoursodeoxycholic acid 3-sulfate [extracellular] <=> HCO3- [extracellular] + Glycoursodeoxycholic acid 3-sulfate [cytosol] | several | - | SLCO1B3 or SLCO1B1 | 19131563
Glycoursodeoxycholic acid 3-sulfate ABC bile acid transporter | ATP [cytosol] + H2O [cytosol] + Glycoursodeoxycholic acid 3-sulfate [cytosol] => ADP [cytosol] + H+ [cytosol] + Pi [cytosol] + Glycoursodeoxycholic acid 3-sulfate [extracellular] | several | - | ABCC2 or ABCC3 or ABCG2 or ABCC4 | 19131563, 25210150
hyocholic acid transport via bicarbonate countertransport | HCO3- [cytosol] + Hyocholic acid; gamma-Muricholate [extracellular] <=> HCO3- [extracellular] + Hyocholic acid; gamma-Muricholate [cytosol] | several | - | SLCO1B3 or SLCO1B1 or SLC51A or SLC51B | 25210150, 26579438
hyocholic acid ABC bile acid transporter | ATP [cytosol] + H2O [cytosol] + Hyocholic acid; gamma-Muricholate [cytosol] => ADP [cytosol] + H+ [cytosol] + Pi [cytosol] + Hyocholic acid; gamma-Muricholate [extracellular] | several | - | ABCC2 or ABCB11 or ABCC3 | 25210150, 26579438
hyocholic acid transport via sodium cotransport | 2 Na+ [extracellular] + Hyocholic acid; gamma-Muricholate [extracellular] => 2 Na+ [cytosol] + Hyocholic acid; gamma-Muricholate [cytosol] | several | - | SLC10A1 or SLC10A2 | 25210150, 26579438
Bile salt transport (hyocholic acid) | Hyocholic acid; gamma-Muricholate [cytosol] <=> Hyocholic acid; gamma-Muricholate [endoplasmic reticulum] | several | - | - | 15975683
Isochenodeoxycholic acid transport via bicarbonate countertransport | HCO3- [cytosol] + Isochenodeoxycholic acid; 3beta,7alpha-Dihydroxy-5beta-cholanic acid [extracellular] <=> HCO3- [extracellular] + Isochenodeoxycholic acid; 3beta,7alpha-Dihydroxy-5beta-cholanic acid [cytosol] | several | - | SLCO1B3 or SLCO1B1 or SLC51A or SLC51B | 25210150, 26579438
Isochenodeoxycholic acid ABC bile acid transporter | ATP [cytosol] + H2O [cytosol] + Isochenodeoxycholic acid; 3beta,7alpha-Dihydroxy-5beta-cholanic acid [cytosol] => ADP [cytosol] + H+ [cytosol] + Pi [cytosol] + Isochenodeoxycholic acid; 3beta,7alpha-Dihydroxy-5beta-cholanic acid [extracellular] | several | - | ABCC2 or ABCB11 or ABCC3 or ABCC4 | 25210150, 26579438, 23506869
Isochenodeoxycholic acid transport via sodium cotransport | 2 Na+ [extracellular] + Isochenodeoxycholic acid; 3beta,7alpha-Dihydroxy-5beta-cholanic acid [extracellular] => 2 Na+ [cytosol] + Isochenodeoxycholic acid; 3beta,7alpha-Dihydroxy-5beta-cholanic acid [cytosol] | several | - | SLC10A1 or SLC10A2 | 25210150, 26579438
Isocholic acid transport via bicarbonate countertransport | HCO3- [cytosol] + Isochenodeoxycholic acid; 3beta,7alpha,12alpha-Trihydroxy-5beta-cholanic acid [extracellular] <=> HCO3- [extracellular] + Isochenodeoxycholic acid; 3beta,7alpha,12alpha-Trihydroxy-5beta-cholanic acid [cytosol] | several | - | SLCO1B3 or SLCO1B1 or SLC51A or SLC51B | 25210150, 26579438
Isocholic acid ABC bile acid transporter | ATP [cytosol] + H2O [cytosol] + Isochenodeoxycholic acid; 3beta,7alpha,12alpha-Trihydroxy-5beta-cholanic acid [cytosol] => ADP [cytosol] + H+ [cytosol] + Pi [cytosol] + Isochenodeoxycholic acid; 3beta,7alpha,12alpha-Trihydroxy-5beta-cholanic acid [extracellular] | several | - | ABCC2 or ABCB11 or ABCC3 or ABCC4 | 25210150, 26579438, 23506869
Isocholic acid transport via sodium cotransport | 2 Na+ [extracellular] + Isochenodeoxycholic acid; 3beta,7alpha,12alpha-Trihydroxy-5beta-cholanic acid [extracellular] => 2 Na+ [cytosol] + Isochenodeoxycholic acid; 3beta,7alpha,12alpha-Trihydroxy-5beta-cholanic acid [cytosol] | several | - | SLC10A1 or SLC10A2 | 25210150, 26579438
Lithocholic acid 3-sulfate transport via bicarbonate countertransport | HCO3- [cytosol] + Lithocholic acid 3-sulfate [extracellular] <=> HCO3- [extracellular] + Lithocholic acid 3-sulfate [cytosol] | several | - | SLCO1B3 or SLCO1B1 | 19131563
Lithocholic acid 3-sulfate ABC bile acid transporter | ATP [cytosol] + H2O [cytosol] + Lithocholic acid 3-sulfate [cytosol] => ADP [cytosol] + H+ [cytosol] + Pi [cytosol] + Lithocholic acid 3-sulfate [extracellular] | several | - | ABCC2 or ABCC3 or ABCG2 or ABCC4 | 19131563, 25210150
Taurocholic acid 3-sulfate transport via bicarbonate countertransport | HCO3- [cytosol] + Taurocholic acid 3-sulfate [extracellular] <=> HCO3- [extracellular] + Taurocholic acid 3-sulfate [cytosol] | several | - | SLCO1B3 or SLCO1B1 | 19131563
Taurochenodeoxycholic acid 3-sulfate transport via bicarbonate countertransport | HCO3- [cytosol] + Taurochenodeoxycholic acid 3-sulfate [extracellular] <=> HCO3- [extracellular] + Taurochenodeoxycholic acid 3-sulfate [cytosol] | several | - | SLCO1B3 or SLCO1B1 | 19131563
Taurodeoxycholic acid 3-sulfate transport via bicarbonate countertransport | HCO3- [cytosol] + Taurodeoxycholic acid 3-sulfate [extracellular] <=> HCO3- [extracellular] + Taurodeoxycholic acid 3-sulfate [cytosol] | several | - | SLCO1B3 or SLCO1B1 | 19131563
taurohyocholic acid transport via bicarbonate countertransport | HCO3- [cytosol] + Taurohyocholic acid; N-(3alpha,6alpha,7alpha-Trihydroxy-5beta-cholan-24-oyl)taurine [extracellular] <=> HCO3- [extracellular] + Taurohyocholic acid; N-(3alpha,6alpha,7alpha-Trihydroxy-5beta-cholan-24-oyl)taurine [cytosol] | several | - | SLCO1B3 or SLCO1B1 or SLC51A or SLC51B | 25210150, 26579438
Tauroursodeoxycholic acid 3-sulfate transport via bicarbonate countertransport | HCO3- [cytosol] + Tauroursodeoxycholic acid 3-sulfate [extracellular] <=> HCO3- [extracellular] + Tauroursodeoxycholic acid 3-sulfate [cytosol] | several | - | SLCO1B3 or SLCO1B1 | 19131563
Ursocholic acid transport via bicarbonate countertransport | HCO3- [cytosol] + Ursocholic acid; 3alpha,7beta,12alpha-Trihydroxy-5beta-cholan-24-oic acid; 3alpha,7beta,12alpha-Trihydroxy-5beta-cholanic acid; 7beta-Hydroxyisocholic acid; 7-Epicholic acid [extracellular] <=> HCO3- [extracellular] + Ursocholic acid; 3alpha,7beta,12alpha-Trihydroxy-5beta-cholan-24-oic acid; 3alpha,7beta,12alpha-Trihydroxy-5beta-cholanic acid; 7beta-Hydroxyisocholic acid; 7-Epicholic acid [cytosol] | several | - | SLCO1B3 or SLCO1B1 or SLC51A or SLC51B | 25210150, 26579438
Ursodeoxycholic acid 3-sulfate transport via bicarbonate countertransport | HCO3- [cytosol] + Ursodeoxycholic acid 3-sulfate [extracellular] <=> HCO3- [extracellular] + Ursodeoxycholic acid 3-sulfate [cytosol] | several | - | SLCO1B3 or SLCO1B1 | 19131563
Ursodeoxycholic acid transport via bicarbonate countertransport | HCO3- [cytosol] + ursodeoxycholate [extracellular] <=> HCO3- [extracellular] + ursodeoxycholate [cytosol] | several | - | SLCO1B3 or SLCO1B1 or SLC51A or SLC51B | 25210150, 26579438
Transport of Bile Acid, Ursodeoxycholate, Active Transport | ATP [cytosol] + H2O [cytosol] + ursodeoxycholate [cytosol] => ADP [cytosol] + H+ [cytosol] + Pi [cytosol] + ursodeoxycholate [extracellular] | several | - | ABCC2 or ABCB11 or ABCC3 or ABCC4 | 19498215
Ursodeoxycholic acid transport via sodium cotransport | 2 Na+ [extracellular] + ursodeoxycholate [extracellular] => 2 Na+ [cytosol] + ursodeoxycholate [cytosol] | several | - | SLC10A1 or SLC10A2 | 25210150, 26579438
Ursodeoxycholic acid 3-sulfate ABC bile acid transporter | ATP [cytosol] + H2O [cytosol] + Ursodeoxycholic acid 3-sulfate [cytosol] => ADP [cytosol] + H+ [cytosol] + Pi [cytosol] + Ursodeoxycholic acid 3-sulfate [extracellular] | several | - | ABCC2 or ABCC3 or ABCG2 or ABCC4 | 19131563, 25210150
Ursocholic acid ABC bile acid transporter | ATP [cytosol] + H2O [cytosol] + Ursocholic acid; 3alpha,7beta,12alpha-Trihydroxy-5beta-cholan-24-oic acid; 3alpha,7beta,12alpha-Trihydroxy-5beta-cholanic acid; 7beta-Hydroxyisocholic acid; 7-Epicholic acid [cytosol] => ADP [cytosol] + H+ [cytosol] + Pi [cytosol] + Ursocholic acid; 3alpha,7beta,12alpha-Trihydroxy-5beta-cholan-24-oic acid; 3alpha,7beta,12alpha-Trihydroxy-5beta-cholanic acid; 7beta-Hydroxyisocholic acid; 7-Epicholic acid [extracellular] | several | - | ABCC2 or ABCB11 or ABCC3 or ABCC4 | 25210150, 26579438, 23506869